A KEGG organism pathway
Organism: Vigna radiata (mung bean) (Eukaryotes > Plants > Eudicots > Pea family)
Projected from a reference pathway through KEGG orthologs, so not all of it need apply to this organism.

Reaction sequence 1:
1) ADP => dADP. dADP + Thioredoxin disulfide + H2O <=> Thioredoxin + ADP (R02017, EC 1.17.4.1). Catalysed by ribonucleoside-diphosphate reductase subunit M1: 106752721, 106773132; ribonucleoside-diphosphate reductase subunit M2: 106753920, 106757644, 106767353.
2) dADP <=> dATP. ATP + dADP <=> ADP + dATP (R01137, EC 2.7.4.6). Catalysed by nucleoside-diphosphate kinase: 106769159, 106774099, 111242097.
3) New starting compound: GDP => dGDP. dGDP + Thioredoxin disulfide + H2O <=> GDP + Thioredoxin (R02019, EC 1.17.4.1). Catalysed by ribonucleoside-diphosphate reductase subunit M1: 106752721, 106773132; ribonucleoside-diphosphate reductase subunit M2: 106753920, 106757644, 106767353.
4) dGDP <=> dGTP. ATP + dGDP <=> ADP + dGTP (R01857, EC 2.7.4.6). Catalysed by nucleoside-diphosphate kinase: 106769159, 106774099, 111242097.
5) New starting compound: CDP => dCDP. dCDP + Thioredoxin disulfide + H2O <=> Thioredoxin + CDP (R02024, EC 1.17.4.1). Catalysed by ribonucleoside-diphosphate reductase subunit M1: 106752721, 106773132; ribonucleoside-diphosphate reductase subunit M2: 106753920, 106757644, 106767353.
6) dCDP <=> dCTP. ATP + dCDP <=> ADP + dCTP (R02326, EC 2.7.4.6). Catalysed by nucleoside-diphosphate kinase: 106769159, 106774099, 111242097.
7) New starting compound: UDP <=> dUDP. dUDP + Thioredoxin disulfide + H2O <=> Thioredoxin + UDP (R02018, EC 1.17.4.1). Catalysed by ribonucleoside-diphosphate reductase subunit M1: 106752721, 106773132; ribonucleoside-diphosphate reductase subunit M2: 106753920, 106757644, 106767353.
8) dUDP <=> dUTP. ATP + dUDP <=> ADP + dUTP (R02331, EC 2.7.4.6). Catalysed by nucleoside-diphosphate kinase: 106769159, 106774099, 111242097.

Reaction sequence 2:
1) UDP <=> dUDP. Reaction R02018 (106752721, 106773132, 106753920, 106757644, 106767353), as in step 7 of reaction sequence 1.
2) dUDP <=> dUTP. Reaction R02331 (106769159, 106774099, 111242097), as in step 8 of reaction sequence 1.
3) dUTP => dUMP. dUTP + H2O <=> dUMP + Diphosphate (R02100, EC 3.6.1.23). Catalysed by dUTP diphosphatase: 106765176, 106765270.
4) dUMP => dTMP. dUMP + 5,10-Methylenetetrahydrofolate <=> Dihydrofolate + dTMP (R02101, EC 2.1.1.45). Catalysed by dihydrofolate reductase / thymidylate synthase: 106755099, 106762733, 106765682.
5) dTMP => dTDP. ATP + dTMP <=> ADP + dTDP (R02094, EC 2.7.4.9). Catalysed by dTMP kinase: 106754995.
6) dTDP <=> dTTP. ATP + dTDP <=> ADP + dTTP (R02093, EC 2.7.4.6). Catalysed by nucleoside-diphosphate kinase: 106769159, 106774099, 111242097.

Reaction sequence 3:
1) IMP => Xanthosine 5'-phosphate. IMP + NAD+ + H2O <=> Xanthosine 5'-phosphate + NADH + H+ (R01130, EC 1.1.1.205). Catalysed by IMP dehydrogenase: 106762451.
2) Xanthosine 5'-phosphate => GMP. ATP + Xanthosine 5'-phosphate + Ammonia <=> AMP + Diphosphate + GMP (R01230, EC 6.3.5.2). Catalysed by GMP synthase (glutamine-hydrolysing): 106765655. Alternatively: ATP + Xanthosine 5'-phosphate + L-Glutamine + H2O <=> AMP + Diphosphate + GMP + L-Glutamate (R01231, EC 6.3.5.2). Catalysed by GMP synthase (glutamine-hydrolysing): 106765655.
3) GMP <=> GDP. ATP + GMP <=> ADP + GDP (R00332, EC 2.7.4.8). Catalysed by guanylate kinase: 106756724, 106770908, 106775521.
4) GDP <=> GTP. ATP + GDP <=> ADP + GTP (R00330, EC 2.7.4.6). Catalysed by nucleoside-diphosphate kinase: 106769159, 106774099, 111242097.

Reaction sequence 4:
1) UMP <=> UDP. ATP + UMP <=> ADP + UDP (R00158, EC 2.7.4.14, 2.7.4.22). Catalysed by uridylate kinase: 106763485; UMP-CMP kinase: 106754315, 106774336.
2) UDP <=> UTP. ATP + UDP <=> ADP + UTP (R00156, EC 2.7.4.6). Catalysed by nucleoside-diphosphate kinase: 106769159, 106774099, 111242097.
3) UTP => CTP. ATP + UTP + Ammonia <=> ADP + Orthophosphate + CTP (R00571, EC 6.3.4.2). Catalysed by CTP synthase: 106752961, 106762417, 106765403, 106772390. Alternatively: ATP + UTP + L-Glutamine + H2O <=> ADP + Orthophosphate + CTP + L-Glutamate (R00573, EC 6.3.4.2). Catalysed by CTP synthase: 106752961, 106762417, 106765403, 106772390.
4) CTP <=> CDP. ATP + CDP <=> ADP + CTP (R00570, EC 2.7.4.6). Catalysed by nucleoside-diphosphate kinase: 106769159, 106774099, 111242097.

Reaction sequence 5:
1) IMP => N6-(1,2-Dicarboxyethyl)-AMP. GTP + IMP + L-Aspartate <=> GDP + Orthophosphate + N6-(1,2-Dicarboxyethyl)-AMP (R01135, EC 6.3.4.4). Catalysed by adenylosuccinate synthase: 106757967.
2) N6-(1,2-Dicarboxyethyl)-AMP => AMP. N6-(1,2-Dicarboxyethyl)-AMP <=> Fumarate + AMP (R01083, EC 4.3.2.2). Catalysed by adenylosuccinate lyase: 106762924, 106764342.
3) AMP <=> ADP. ATP + AMP <=> 2 ADP (R00127, EC 2.7.4.3). Catalysed by adenylate kinase: 106753899, 106754411, 106754742, 106756811, 106762012, 106765585; adenylate kinase: 106754633, 106778559.
4) ADP <=> ATP. ATP + NDP <=> ADP + Nucleoside triphosphate (R00331, EC 2.7.4.6). Catalysed by nucleoside-diphosphate kinase: 106769159, 106774099, 111242097.

Reaction sequence 6 (genes listed for only part of it):
1) AMP => IMP. AMP + H2O <=> IMP + Ammonia (R00181, EC 3.5.4.6). Catalysed by AMP deaminase: 106768983, 106774047.
2) IMP => Inosine. IMP + H2O <=> Inosine + Orthophosphate (R01126, EC 3.1.3.5). Catalysed by 5'/3'-nucleotidase: 106760927, 106761357, 106773028, 106776931.
3) From the substrate of step 1: AMP => Adenosine. AMP + H2O <=> Adenosine + Orthophosphate (R00183, EC 3.1.3.5). Catalysed by 5'/3'-nucleotidase: 106760927, 106761357, 106773028, 106776931.
4) Adenosine => Inosine. Reaction R01560. No gene is listed for this step.
5) Inosine <=> Hypoxanthine. Reaction R01863. No gene is listed for this step.
6) Hypoxanthine => Xanthine. Hypoxanthine + NAD+ + H2O <=> Xanthine + NADH + H+ (R01768, EC 1.17.1.4). Catalysed by xanthine dehydrogenase/oxidase: 106759191. Alternatively: Hypoxanthine + Oxygen + H2O <=> Xanthine + Hydrogen peroxide (R01769, EC 1.17.3.2). Catalysed by xanthine dehydrogenase/oxidase: 106759191.
7) Xanthine => Urate. Xanthine + NAD+ + H2O <=> Urate + NADH + H+ (R02103, EC 1.17.1.4). Catalysed by xanthine dehydrogenase/oxidase: 106759191. Alternatively: Xanthine + H2O + Oxygen <=> Urate + Hydrogen peroxide (R02107, EC 1.17.3.2). Catalysed by xanthine dehydrogenase/oxidase: 106759191.

Further reactions:
* GMP => Guanosine. GMP + H2O <=> Guanosine + Orthophosphate (R01227, EC 3.1.3.5). Catalysed by 5'/3'-nucleotidase: 106760927, 106761357, 106773028, 106776931.
* ADP => AMP. ADP + H2O <=> AMP + Orthophosphate (R00122, EC 3.6.1.5). Catalysed by apyrase: 106774709, 106777759; apyrase: 106753764, 106753765, 106753922, 106773463.
* Adenine <=> AMP. AMP + Diphosphate <=> Adenine + 5-Phospho-alpha-D-ribose 1-diphosphate (R00190, EC 2.4.2.7). Catalysed by adenine phosphoribosyltransferase: 106760826, 106762467, 106764249, 106778018.
* Hypoxanthine => IMP. IMP + Diphosphate <=> Hypoxanthine + 5-Phospho-alpha-D-ribose 1-diphosphate (R01132, EC 2.4.2.8). Catalysed by hypoxanthine phosphoribosyltransferase: 106771458.
* GDP => GMP. GDP + H2O <=> GMP + Orthophosphate (R00328, EC 3.6.1.5). Catalysed by apyrase: 106774709, 106777759; apyrase: 106753764, 106753765, 106753922, 106773463.
* dGMP => Deoxyguanosine. dGMP + H2O <=> Deoxyguanosine + Orthophosphate (R01968, EC 3.1.3.5, 3.1.3.89). Catalysed by 5'/3'-nucleotidase: 106760927, 106761357, 106773028, 106776931; 5'-deoxynucleotidase: 106768618, 106778692.
* Guanine => GMP. GMP + Diphosphate <=> Guanine + 5-Phospho-alpha-D-ribose 1-diphosphate (R01229, EC 2.4.2.8). Catalysed by hypoxanthine phosphoribosyltransferase: 106771458.
* dGMP <=> dGDP. ATP + dGMP <=> ADP + dGDP (R02090, EC 2.7.4.8). Catalysed by guanylate kinase: 106756724, 106770908, 106775521.
* CDP => CMP. CDP + H2O <=> CMP + Orthophosphate (R00514, EC 3.6.1.5). Catalysed by apyrase: 106774709, 106777759; apyrase: 106753764, 106753765, 106753922, 106773463.
* Uracil => UMP. UMP + Diphosphate <=> Uracil + 5-Phospho-alpha-D-ribose 1-diphosphate (R00966, EC 2.4.2.9). Catalysed by uracil phosphoribosyltransferase: 106772955.
* UMP => Uridine. UMP + H2O <=> Uridine + Orthophosphate (R00963, EC 3.1.3.5). Catalysed by 5'/3'-nucleotidase: 106760927, 106761357, 106773028, 106776931.
* Uridine => UMP. ATP + Uridine <=> ADP + UMP (R00964, EC 2.7.1.48). Catalysed by uridine kinase: 106753659, 106757930, 106763896, 106767052, 106768560, 106776213, 106777607.
* Uridine => UMP. GTP + Uridine <=> GDP + UMP (R00968, EC 2.7.1.48). Catalysed by uridine kinase: 106753659, 106757930, 106763896, 106767052, 106768560, 106776213, 106777607.
* Uridine => Uracil. Uridine + H2O <=> Uracil + D-Ribose (R01080, EC 3.2.2.3). Catalysed by uridine nucleosidase: 106753561, 106756744.
* CMP => Cytidine. CMP + H2O <=> Cytidine + Orthophosphate (R00511, EC 3.1.3.5, 3.1.3.91). Catalysed by 5'/3'-nucleotidase: 106760927, 106761357, 106773028, 106776931; 7-methylguanosine nucleotidase: 106770990.
* Cytidine => CMP. ATP + Cytidine <=> ADP + CMP (R00513, EC 2.7.1.48). Catalysed by uridine kinase: 106753659, 106757930, 106763896, 106767052, 106768560, 106776213, 106777607.
* CMP <=> CDP. ATP + CMP <=> ADP + CDP (R00512, EC 2.7.4.14). Catalysed by UMP-CMP kinase: 106754315, 106774336.
* Cytidine => CMP. GTP + Cytidine <=> GDP + CMP (R00517, EC 2.7.1.48). Catalysed by uridine kinase: 106753659, 106757930, 106763896, 106767052, 106768560, 106776213, 106777607.
* Cytidine => Uridine. Cytidine + H2O <=> Uridine + Ammonia (R01878, EC 3.5.4.5). Catalysed by cytidine deaminase: 106763600, 106767723.
* dCTP => dCMP. dCTP + H2O <=> dCMP + Diphosphate (R01668, EC 3.6.1.12). Catalysed by dCTP diphosphatase: 106758825, 106767643, 106773936.
* dCMP => dUMP. dCMP + H2O <=> dUMP + Ammonia (R01663, EC 3.5.4.12). Catalysed by dCMP deaminase: 106767709.
* dUMP => dUDP. ATP + dUMP <=> ADP + dUDP (R02098, EC 2.7.4.9). Catalysed by dTMP kinase: 106754995.
* dUMP => Deoxyuridine. dUMP + H2O <=> Deoxyuridine + Orthophosphate (R02102, EC 3.1.3.5, 3.1.3.89). Catalysed by 5'/3'-nucleotidase: 106760927, 106761357, 106773028, 106776931; 5'-deoxynucleotidase: 106768618, 106778692.
* Deoxyuridine => dUMP. ATP + Deoxyuridine <=> ADP + dUMP (R02099, EC 2.7.1.21). Catalysed by thymidine kinase: 106775111, 106779963.
* dCMP => Deoxycytidine. dCMP + H2O <=> Deoxycytidine + Orthophosphate (R01664, EC 3.1.3.5, 3.1.3.89). Catalysed by 5'/3'-nucleotidase: 106760927, 106761357, 106773028, 106776931; 5'-deoxynucleotidase: 106768618, 106778692.
* dCMP <=> dCDP. ATP + dCMP <=> ADP + dCDP (R01665, EC 2.7.4.14). Catalysed by UMP-CMP kinase: 106754315, 106774336.
* Deoxycytidine => Deoxyuridine. Deoxycytidine + H2O <=> Deoxyuridine + Ammonia (R02485, EC 3.5.4.5). Catalysed by cytidine deaminase: 106763600, 106767723.
* dTMP => Thymidine. dTMP + H2O <=> Thymidine + Orthophosphate (R01569, EC 3.1.3.5, 3.1.3.89). Catalysed by 5'/3'-nucleotidase: 106760927, 106761357, 106773028, 106776931; 5'-deoxynucleotidase: 106768618, 106778692.
* Thymidine => dTMP. ATP + Thymidine <=> ADP + dTMP (R01567, EC 2.7.1.21). Catalysed by thymidine kinase: 106775111, 106779963.
* dTDP => dTMP. dTDP + H2O <=> dTMP + Orthophosphate (R02092, EC 3.6.1.5). Catalysed by apyrase: 106774709, 106777759; apyrase: 106753764, 106753765, 106753922, 106773463.
* dTTP => dTDP. dTTP + H2O <=> dTDP + Orthophosphate (R02095, EC 3.6.1.5). Catalysed by apyrase: 106774709, 106777759; apyrase: 106753764, 106753765, 106753922, 106773463.
* dTTP => dTMP. dTTP + H2O <=> dTMP + Diphosphate (R11323, EC 3.6.1.9). Catalysed by ectonucleotide pyrophosphatase/phosphodiesterase family member 1/3: 106765779, 106770641.
* Adenosine <=> AMP. ATP + Adenosine <=> ADP + AMP (R00185, EC 2.7.1.20). Catalysed by adenosine kinase: 106757239, 106772525.
* Xanthine => Xanthosine 5'-phosphate. Xanthosine 5'-phosphate + Diphosphate <=> Xanthine + 5-Phospho-alpha-D-ribose 1-diphosphate (R02142, EC 2.4.2.8). Catalysed by hypoxanthine phosphoribosyltransferase: 106771458.
* Xanthosine 5'-phosphate => Xanthosine. Xanthosine 5'-phosphate + H2O <=> Xanthosine + Orthophosphate (R02719, EC 3.1.3.5). Catalysed by 5'/3'-nucleotidase: 106760927, 106761357, 106773028, 106776931.
* ATP => ADP. ATP + H2O <=> ADP + Orthophosphate (R00086, EC 3.6.1.15, 3.6.1.5). Catalysed by apyrase: 106774709, 106777759; nucleoside-triphosphatase: 106777265; apyrase: 106753764, 106753765, 106753922, 106773463.
* ATP => AMP. ATP + H2O <=> AMP + Diphosphate (R00087, EC 3.6.1.9). Catalysed by ectonucleotide pyrophosphatase/phosphodiesterase family member 1/3: 106765779, 106770641.
* GTP => GDP. GTP + H2O <=> GDP + Orthophosphate (R00335, EC 3.6.1.5). Catalysed by apyrase: 106774709, 106777759; apyrase: 106753764, 106753765, 106753922, 106773463.
* GTP => GMP. GTP + H2O <=> GMP + Diphosphate (R00426, EC 3.6.1.9). Catalysed by ectonucleotide pyrophosphatase/phosphodiesterase family member 1/3: 106765779, 106770641.
* UTP => UDP. UTP + H2O <=> UDP + Orthophosphate (R00159, EC 3.6.1.5). Catalysed by apyrase: 106774709, 106777759; apyrase: 106753764, 106753765, 106753922, 106773463.
* UTP => UMP. UTP + H2O <=> UMP + Diphosphate (R00662, EC 3.6.1.9). Catalysed by ectonucleotide pyrophosphatase/phosphodiesterase family member 1/3: 106765779, 106770641.
* CTP => CMP. CTP + H2O <=> CMP + Diphosphate (R00515, EC 3.6.1.9). Catalysed by ectonucleotide pyrophosphatase/phosphodiesterase family member 1/3: 106765779, 106770641.
* CTP => CDP. CTP + H2O <=> CDP + Orthophosphate (R00569, EC 3.6.1.5). Catalysed by apyrase: 106774709, 106777759; apyrase: 106753764, 106753765, 106753922, 106773463.
* XTP => Xanthosine 5'-phosphate. XTP + H2O <=> Xanthosine 5'-phosphate + Diphosphate (R02720, EC 3.6.1.66). Catalysed by XTP/dITP diphosphohydrolase: 106771124.
* dIDP <=> dITP. ATP + dIDP <=> ADP + dITP (R03530, EC 2.7.4.6). Catalysed by nucleoside-diphosphate kinase: 106769159, 106774099, 111242097.
* dITP => 2'-Deoxyinosine 5'-phosphate. dITP + H2O <=> 2'-Deoxyinosine 5'-phosphate + Diphosphate (R03531, EC 3.6.1.66). Catalysed by XTP/dITP diphosphohydrolase: 106771124.
* 2'-Deoxyinosine 5'-phosphate => Deoxyinosine. 2'-Deoxyinosine 5'-phosphate + H2O <=> Deoxyinosine + Orthophosphate (R12958, EC 3.1.3.5, 3.1.3.89). Catalysed by 5'/3'-nucleotidase: 106760927, 106761357, 106773028, 106776931; 5'-deoxynucleotidase: 106768618, 106778692.
* ITP => IDP. ITP + H2O <=> IDP + Orthophosphate (R00719, EC 3.6.1.5). Catalysed by apyrase: 106774709, 106777759; apyrase: 106753764, 106753765, 106753922, 106773463.
* IDP <=> ITP. ATP + IDP <=> ADP + ITP (R00722, EC 2.7.4.6). Catalysed by nucleoside-diphosphate kinase: 106769159, 106774099, 111242097.
* IDP => IMP. IDP + H2O <=> IMP + Orthophosphate (R00961, EC 3.6.1.5). Catalysed by apyrase: 106774709, 106777759; apyrase: 106753764, 106753765, 106753922, 106773463.
* dAMP <=> dADP. ATP + dAMP <=> ADP + dADP (R01547, EC 2.7.4.3). Catalysed by adenylate kinase: 106753899, 106754411, 106754742, 106756811, 106762012, 106765585; adenylate kinase: 106754633, 106778559.
* dAMP => Deoxyadenosine. dAMP + H2O <=> Deoxyadenosine + Orthophosphate (R02088, EC 3.1.3.5, 3.1.3.89). Catalysed by 5'/3'-nucleotidase: 106760927, 106761357, 106773028, 106776931; 5'-deoxynucleotidase: 106768618, 106778692.

This pathway is Nucleotide metabolism - Vigna radiata (mung bean).
KEGG pathway vra01232
Class: Pathway map

Modules complete in this genome:
* Adenine ribonucleotide biosynthesis, IMP => ADP,ATP (M00049)
* Guanine ribonucleotide biosynthesis, IMP => GDP,GTP (M00050)
* Pyrimidine ribonucleotide biosynthesis, UMP => UDP/UTP,CDP/CTP (M00052)
* Deoxyribonucleotide biosynthesis, ADP/GDP/CDP/UDP => dATP/dGTP/dCTP/dUTP (M00053)
* Pyrimidine deoxyribonucleotide biosynthesis, UDP => dTTP (M00938)
